Fructose and mannose metabolism in an organism or community that the file does not name
Subsystem of LR_RA_Cellulose (itsamit/BovineGut), a genome-scale metabolic model of an organism or community that the file does not name. It holds 13 reactions and 15 genes.
The model file names no subsystems; reactions are grouped by the subsystem or pathway that their identifiers have in BiGG, VMH, KEGG or MetaCyc, so a group may be only a fragment of its pathway.

reaction | equation | compartment | EC | gene rule | PMID
rxn01492_c0ra: ATP:D-fructose-1-phosphate 6-phosphotransferase | ATP + D-fructose-1-phosphate <-> ADP + H+ + D-fructose-1,6-bisphosphate | c0ra | 2.7.1.56 | ((fig|6666666.1104744.peg.1149) and unknown gene) or fig|6666666.1104744.peg.1757 | -
rxn08118_c0ra: D allulose 6 phosphate 3 epimerase | Allulose 6-phosphate <-> H+ + D-fructose-6-phosphate | c0ra | 5.1.3.- | fig|6666666.1104744.peg.440 | -
rxn02262_c0ra: ATP:6-deoxy-L-galactose 1-phosphotransferase | L-Fucose + ATP <-> L-Fucose 1-phosphate + ADP + H+ | c0ra | 2.7.1.52 | fig|6666666.1104744.peg.1149 | -
rxn01870_c0ra: D-Fructose 1-phosphate D-glyceraldehyde-3-phosphate-lyase | D-fructose-1-phosphate <-> Glycerone-phosphate + D-Glyceraldehyde | c0ra | 4.1.2.13 | fig|6666666.1104744.peg.2822 | -
rxn00780_c0ra: ATP:D-glyceraldehyde 3-phosphotransferase | D-Glyceraldehyde + ATP <-> ADP + H+ + Glyceraldehyde3-phosphate | c0ra | 2.7.1.28 | fig|6666666.1104744.peg.797 | -
rxn01329_c0ra: D-Mannose 6-phosphate 1,6-phosphomutase | D-mannose-6-phosphate <-> D-Mannose1-phosphate | c0ra | 5.4.2.8 | fig|6666666.1104744.peg.3166 | -
rxn02262_c0lr: ATP:6-deoxy-L-galactose 1-phosphotransferase | L-Fucose + ATP <-> L-Fucose 1-phosphate + ADP + H+ | c0lr | 2.7.1.52 | fig|6666666.1104740.peg.1695 | -
rxn00627_c0lr: ATP:D-fructose 1-phosphotransferase | D-Fructose + ATP <-> ADP + H+ + D-fructose-1-phosphate | c0lr | 2.7.1.3 | fig|6666666.1104740.peg.2191 | -
rxn01492_c0lr: ATP:D-fructose-1-phosphate 6-phosphotransferase | ATP + D-fructose-1-phosphate <-> ADP + H+ + D-fructose-1,6-bisphosphate | c0lr | 2.7.1.56 | ((fig|6666666.1104740.peg.1695) and unknown gene) or fig|6666666.1104740.peg.1929 | -
rxn01870_c0lr: D-Fructose 1-phosphate D-glyceraldehyde-3-phosphate-lyase | D-fructose-1-phosphate <-> Glycerone-phosphate + D-Glyceraldehyde | c0lr | 4.1.2.13 | fig|6666666.1104740.peg.971 | -
rxn01621_c0lr: L-Rhamnulose-1-phosphate lactaldehyde-lyase | L-Rhamnulose 1-phosphate <-> L-Lactaldehyde + Glycerone-phosphate | c0lr | 4.1.2.19 | fig|6666666.1104740.peg.1553 | -
rxn00780_c0lr: ATP:D-glyceraldehyde 3-phosphotransferase | D-Glyceraldehyde + ATP <-> Glyceraldehyde3-phosphate + ADP + H+ | c0lr | 2.7.1.28 | fig|6666666.1104740.peg.2130 or fig|6666666.1104740.peg.718 or fig|6666666.1104740.peg.1442 | -
rxn01329_c0lr: D-Mannose 6-phosphate 1,6-phosphomutase | D-mannose-6-phosphate <-> D-Mannose1-phosphate | c0lr | 5.4.2.8 | fig|6666666.1104740.peg.2071 | -

Genes: fig|6666666.1104744.peg.797, fig|6666666.1104744.peg.1149, fig|6666666.1104744.peg.1757, fig|6666666.1104744.peg.440, fig|6666666.1104744.peg.2822, fig|6666666.1104744.peg.3166, fig|6666666.1104740.peg.2130, fig|6666666.1104740.peg.718, fig|6666666.1104740.peg.1442, fig|6666666.1104740.peg.1695, fig|6666666.1104740.peg.1929, fig|6666666.1104740.peg.2191, fig|6666666.1104740.peg.971, fig|6666666.1104740.peg.1553, fig|6666666.1104740.peg.2071